Pathway: Terpenoid backbone biosynthesis - Gordonia sp. NB41Y
KEGG pathway gon00900
Organism: Gordonia sp. NB41Y (Prokaryotes > Bacteria > Actinomycetota > Gordonia)
Genes are placed on KEGG's reference pathway by orthology. The organism may not use every step.
Only part of this genome's gene assignments is listed here.
Class: Metabolism > Metabolism of terpenoids and polyketides

Terpenoids, also known as isoprenoids, are a large class of natural products consisting of isoprene (C5) units. There are two biosynthetic pathways, the mevalonate pathway and the non-mevalonate pathway or the MEP/DOXP pathway, for the terpenoid building blocks: isopentenyl diphosphate (IPP) and dimethylallyl diphosphate (DMAPP). The action of prenyltransferases then generates higher-order building blocks: geranyl diphosphate (GPP), farsenyl diphosphate (FPP), and geranylgeranyl diphosphate (GGPP), which are the precursors of monoterpenoids (C10), sesquiterpenoids (C15), and diterpenoids (C20), respectively. Condensation of these building blocks gives rise to the precursors of sterols (C30) and carotenoids (C40). The MEP/DOXP pathway is absent in higher animals and fungi, but in green plants the MEP/DOXP and mevalonate pathways co-exist in separate cellular compartments. The MEP/DOXP pathway, operating in the plastids, is responsible for the formation of essential oil monoterpenes and linalyl acetate, some sesquiterpenes, diterpenes, and carotenoids and phytol. The mevalonate pathway, operating in the cytosol, gives rise to triterpenes, sterols, and most sesquiterpenes.

Reactions
1-Deoxy-D-xylulose 5-phosphate => 2-C-Methyl-D-erythritol 4-phosphate. 2-C-Methyl-D-erythritol 4-phosphate + NADP+ <=> 1-Deoxy-D-xylulose 5-phosphate + NADPH + H+ (R05688, EC 1.1.1.267). Catalysed by 1-deoxy-D-xylulose-5-phosphate reductoisomerase: dxr (Q9K23_02595).
2-C-Methyl-D-erythritol 2,4-cyclodiphosphate => 1-Hydroxy-2-methyl-2-butenyl 4-diphosphate. 2-C-Methyl-D-erythritol 2,4-cyclodiphosphate + 2 Reduced ferredoxin <=> 1-Hydroxy-2-methyl-2-butenyl 4-diphosphate + H2O + 2 Oxidized ferredoxin (R08689, EC 1.17.7.1). Catalysed by (E)-4-hydroxy-3-methylbut-2-enyl-diphosphate synthase: ispG (Q9K23_02585).
2-C-Methyl-D-erythritol 2,4-cyclodiphosphate => 1-Hydroxy-2-methyl-2-butenyl 4-diphosphate. 1-Hydroxy-2-methyl-2-butenyl 4-diphosphate + H2O + Oxidized flavodoxin <=> 2-C-Methyl-D-erythritol 2,4-cyclodiphosphate + Reduced flavodoxin (R10859, EC 1.17.7.3). Catalysed by (E)-4-hydroxy-3-methylbut-2-enyl-diphosphate synthase: ispG.
